One carbon pool by folate in Lactiplantibacillus plantarum
Subsystem of Lactobacillus plantarum strain TMW 1.25 (Tjmoutinho/Lactobacillus), a genome-scale metabolic model of Lactiplantibacillus plantarum. It holds 11 reactions and 7 genes.
The model file names no subsystems; reactions are grouped by the subsystem or pathway that their identifiers have in BiGG, VMH, KEGG or MetaCyc, so a group may be only a fragment of its pathway.

1. 5-methyltetrahydrofolate:NADP+ oxidoreductase, EC 1.5.1.20
   NADP + 5-Methyltetrahydrofolate <-> NADPH + H+ + 5-10-Methylenetetrahydrofolate  (cytosol)
   Genes: 1590_._469_._peg_._1144

2. 5,10-methylenetetrahydrofolate:NADP+ oxidoreductase, EC 1.5.1.5
   NADP + 5-10-Methylenetetrahydrofolate <-> NADPH + 5-10-Methenyltetrahydrofolate  (cytosol)
   Genes: 1590_._469_._peg_._1327 and 1590_._469_._peg_._1327

3. 5,10-Methenyltetrahydrofolate 5-hydrolase(decyclizing), EC 3.5.4.9
   H2O + 5-10-Methenyltetrahydrofolate <-> H+ + 10-Formyltetrahydrofolate  (cytosol)
   Genes: 1590_._469_._peg_._1496 or (1590_._469_._peg_._1327 and 1590_._469_._peg_._1327)

4. Formate:tetrahydrofolate ligase (ADP-forming), EC 6.3.4.3
   ATP + Formate + Tetrahydrofolate <-> ADP + Phosphate + 10-Formyltetrahydrofolate  (cytosol)
   Genes: 1590_._469_._peg_._1496

5. rxn03005, EC 2.1.2.2
   2 H+ + Tetrahydrofolate + N-Formyl-GAR <-> H2O + 5-10-Methenyltetrahydrofolate + GAR  (cytosol)
   Genes: 1590_._469_._peg_._2324

6. S-Aminomethyldihydrolipoylprotein:(6S)-tetrahydrofolate aminomethyltransferase (ammonia-forming), EC 2.1.2.10
   H2O + 5-10-Methenyltetrahydrofolate <-> H+ + 5-Formyltetrahydrofolate  (cytosol)
   Genes: 1590_._469_._peg_._2324

7. 5-Formyltetrahydrofolate:L-glutamate N-formiminotransferase, EC 2.1.2.5
   L-Glutamate + 5-Formyltetrahydrofolate <-> H+ + Tetrahydrofolate + N-Formyl-L-glutamate  (cytosol)
   Genes: 1590_._469_._peg_._1343

8. 5,6,7,8-Tetrahydrofolate:NADP+ oxidoreductase, EC 1.5.1.3
   NADP + Tetrahydrofolate <-> NADPH + H+ + Dihydrofolate  (cytosol)
   Genes: 1590_._469_._peg_._1575

9. Dihydrofolate:NADP+ oxidoreductase, EC 1.5.1.3
   NADP + Dihydrofolate <-> NADPH + H+ + Folate  (cytosol)
   Genes: 1590_._469_._peg_._1575

10. 5-Formyltetrahydrofolate cyclo-ligase (ADP-forming), EC 6.3.3.2
   ATP + 5-Formyltetrahydrofolate -> ADP + Phosphate + 5-10-Methenyltetrahydrofolate  (cytosol)
   Genes: 1590_._469_._peg_._1301

11. 5-methyltetrahydrofolate:NAD+ oxidoreductase, EC 1.5.1.20
   NAD + 5-Methyltetrahydrofolate <-> NADH + H+ + 5-10-Methylenetetrahydrofolate  (cytosol)
   Genes: 1590_._469_._peg_._1144